Geraniol degradation in Escherichia coli O104 H4 str 11 4632 C5
Subsystem of AGORA2 Escherichia coli O104 H4 str 11 4632 C5, a genome-scale metabolic model of Escherichia coli O104 H4 str 11 4632 C5, version 2.01. It holds 4 reactions and 9 genes.

reaction | equation | compartment | EC | gene rule | PMID
GDPDPL: geranyl-diphosphate diphosphate-lyase [(3R)-linalool-forming] | Geranyl diphosphate + Water <=> (3R)-Linalool + Diphosphate | cytosol | - | EUOG_RS12260 or WP_001386685.1 | -
GRNLOR: geranial:NAD+ oxidoreductase | Water + Nicotinamide adenine dinucleotide + trans-Citral <=> Geranic acid + 2 proton + Nicotinamide adenine dinucleotide - reduced | cytosol | - | WP_001289162.1 or WP_000799956.1 or EUOG_RS22675 | -
HMHOR: 3-hydroxy-5-methylhex-4-enoyl-CoA:NAD+ oxidoreductase | 3-Hydroxy-5-methylhex-4-enoyl-CoA + Nicotinamide adenine dinucleotide <=> 5-Methyl-3-oxo-4-hexenoyl-CoA + proton + Nicotinamide adenine dinucleotide - reduced | cytosol | - | EUOG_RS20160 or EUOG_RS03930 | -
HMPGCOAAL: 3-hydroxy-3-(4-methylpent-3-en-1-yl)glutaryl-CoA acetate-lyase | 3-Hydroxy-3-(4-methylpent-3-en-1-yl)glutaryl-CoA <=> 7-Methyl-3-oxo-6-octenoyl-CoA + Acetate | cytosol | - | EUOG_RS23640 or WP_000224714.1 | -

Genes: EUOG_RS12260, WP_001386685.1, WP_001289162.1, WP_000799956.1, EUOG_RS22675, EUOG_RS20160, EUOG_RS03930, EUOG_RS23640, WP_000224714.1